Viral life cycle - HIV-1 - Streptococcus thermophilus S9
KEGG pathway sths03250
Organism: Streptococcus thermophilus S9 (Prokaryotes > Bacteria > Bacilli > Streptococcus)
Projected from a reference pathway through KEGG orthologs, so not all of it need apply to this organism.
Class: Genetic Information Processing > Information processing in viruses

## Genes
  AVT04_02345: peptidylprolyl isomerase [K03767; EC 5.2.1.8]
